Butirosin and neomycin biosynthesis in Symbiobacterium thermophilum (strain T / IAM 14863)
Subsystem of Path2Models BMID000000140918, a genome-scale metabolic model of Symbiobacterium thermophilum (strain T / IAM 14863). It holds 2 reactions and 2 genes.
The model assigns no subsystems; reactions are grouped by the KEGG pathway of their KEGG reaction, so a group may be only a fragment of its pathway. Arrows are two-way because the pipeline did not curate directions.

1. ATP:D-glucose 6-phosphotransferase (MNXR2720_i), EC 2.7.1.1, 2.7.1.2
   H(+) + beta-D-glucose 6-phosphate(2-) + ADP <-> ATP + D-glucopyranose  (intracellular)
   Genes: STH602

2. FMNH2:NADP+ oxidoreductase (MNXR55424_i), EC 1.5.1.-, 1.5.1.29, 1.5.1.38, 1.5.1.39
   2 H(+) + flavin mononucleotide + NADPH <-> FMNH2 + NADP(+)  (intracellular)
   Genes: MetaCyc_GJMM_3413_MONOMER